AUG15_reduced_model_CF_ZeLa_P6_Bio146 (LewisLabUCSD/iCHO3K): PORPHYRIN METABOLISM
Organism: an organism or community that the file does not name
14 reactions and 14 genes.

- 5-amino-4-oxopentanoate [cytosol] <=> 5-amino-4-oxopentanoate [mitochondrion]. 5-Aminolevulinate mitochondrial transport, encoded by Slc25a38.
- l-ascorbate + 2 iron (fe3+) => 2 H+ + dehydroascorbate + 2 iron (fe2+) in the extracellular space. Fe(III) reduction (ascorbate), encoded by LOC100767807.
- 5 H+ + 3 o2 + 3 NADPH + protoheme c34h30fen4o4 => 3 h2o + 3 NADP+ + carbon monoxide + biliverdin cytosol + iron (fe2+) in the cytosol. Heme oxygenase 1 (EC 1.14.99.3), encoded by Hmox1 or Hmox2.
- H+ + NADPH + biliverdin cytosol => NADP+ + bilirubin cytosol in the cytosol. Nad(p)h biliverdin reductase (EC 1.3.1.24), encoded by Blvrb or Blvra.
- H+ + NADH + biliverdin cytosol => NAD+ + bilirubin cytosol in the cytosol. Nadh biliverdin reductase (EC 1.3.1.24), encoded by Blvrb or Blvra.
- 2 5-amino-4-oxopentanoate => H+ + 2 h2o + porphobilinogen in the cytosol. porphobilinogen synthase (EC 4.2.1.24), encoded by Alad.
- h2o + 4 porphobilinogen => 4 ammonium + hydroxymethylbilane in the cytosol. hydroxymethylbilane synthase (EC 2.5.1.61, 4.3.1.8), encoded by Hmbs.
- hydroxymethylbilane => h2o + uroporphyrinogen iii in the cytosol. uroporphyrinogen-III synthase (EC 4.2.1.75), encoded by Uros.
- 4 H+ + uroporphyrinogen iii => 4 co2 + coproporphyrinogen iii in the cytosol. uroporphyrinogen decarboxylase (uroporphyrinogen III) (EC 4.1.1.37), encoded by Urod.
- 2 H+ + o2 + coproporphyrinogen iii => 2 h2o + 2 co2 + protoporphyrinogen ix in the cytosol. coproporphyrinogen oxidase (O2 required) (EC 1.3.3.3), encoded by Cpox.
- 3 o2 + protoporphyrinogen ix <=> 3 hydrogen peroxide + protoporphyrin in the cytosol. GAUGE-R03222, encoded by Ppox.
- protoporphyrinogen ix [cytosol] <=> protoporphyrinogen ix [mitochondrion]. protoporphyrinogen IX mitochondrial transport, encoded by Tmem14c.
- 3 o2 + 2 protoporphyrinogen ix => 6 h2o + 2 protoporphyrin in the mitochondrion. protoporphyrinogen oxidase, mitochondrial (EC 1.3.3.4), encoded by Ppox.
- iron (fe2+) + protoporphyrin => 2 H+ + protoheme c34h30fen4o4 in the mitochondrion. Ferrochelatase, mitochondrial (EC 4.99.1.1), encoded by Fech.